One subsystem of Generated by homology with MetaCyc database (JunGeng/Microbiota-D3), a genome-scale metabolic model of Blautia hansenii DSM 20583: 7 reactions and 5 genes.

1. GTP cyclohydrolase II, EC 3.5.4.25
   GTP + 3 H2O → 2,5-diamino-6-(5-phospho-D-ribosylamino)pyrimidin-4(3H)-one + formate + diphosphate + 2 H+  (system)
   Genes: CGC63_RS10065 [WP_003020247.1]

2. 3,4-dihydroxy-2-butanone-4-phosphate synthase;3,4-dihydroxy-2-butanone 4-phosphate synthase;3,4 dihydroxy-2-butanone-4-phosphate synthase, EC 4.1.99.12
   D-ribulose 5-phosphate → 1-deoxy-L-glycero-tetrulose 4-phosphate + formate + H+  (system)
   Genes: CGC63_RS10065 [WP_003020247.1]

3. 6,7-dimethyl-8-ribityllumazine synthase, EC 2.5.1.78
   5-amino-6-(D-ribitylamino)uracil + 1-deoxy-L-glycero-tetrulose 4-phosphate → 6,7-dimethyl-8-(1-D-ribityl)lumazine + H+ + phosphate + 2 H2O  (system)
   Genes: ribH [WP_003020249.1]

4. riboflavine synthetase;riboflavin synthase;riboflaving synthase, EC 2.5.1.9
   2 6,7-dimethyl-8-(1-D-ribityl)lumazine + H+ → 5-amino-6-(D-ribitylamino)uracil + riboflavin  (system)
   Genes: ribE [WP_003020245.1]

5. riboflavin kinase, EC 2.7.1.26
   ATP + riboflavin → ADP + FMN + H+  (system)
   Genes: CGC63_RS05755 [WP_004222678.1]

6. FAD synthetase;FMN adenylyltransferase, EC 2.7.7.2
   ATP + FMN + H+ → FAD + diphosphate  (system)
   Genes: CGC63_RS05755 [WP_004222678.1]

7. 5-amino-6-(5-phospho-D-ribitylamino)uracil phosphatase, EC 3.1.3.104
   5-amino-6-(5-phospho-D-ribitylamino)uracil + H2O → 5-amino-6-(D-ribitylamino)uracil + phosphate  (system)
   Genes: CGC63_RS11065 [WP_009246371.1]

Genes: CGC63_RS10065, CGC63_RS05755, CGC63_RS11065, ribE, ribH

Subsystem: flavin biosynthesis III (fungi)